glycogen degradation II in an organism or community that the file does not name
Subsystem of Rectum.out.p_ctg.gfa.seq.fa.len.circular.fa.047 (ParkinsonLab/ChickenGIT_modeling), a genome-scale metabolic model of an organism or community that the file does not name. It holds 5 reactions and 1 gene.

reaction | equation | compartment | EC | gene rule | PMID
rxn00704_c0: alpha-D-Glucose 1-phosphate 1,6-phosphomutase | Glucose-1-phosphate ⇌ D-glucose-6-phosphate | cytosol | 5.4.2.2, 2.7.5.1 | Rectum_out_p_ctg_gfa_seq_fa_len_circular_1077247_1075910 | -
rxn00778_c0: D-Ribose 1,5-phosphomutase | Ribose 1-phosphate ⇌ ribose-5-phosphate | cytosol | 5.4.2.2, 2.7.5.1 | Rectum_out_p_ctg_gfa_seq_fa_len_circular_1077247_1075910 | -
rxn02379_c0: alpha-D-Hexose 1-phosphate 1,6-phosphomutase | alpha-D-Hexose 1-phosphate ⇌ alpha-D-Hexose 6-phosphate | cytosol | 5.4.2.2, 2.7.5.1 | Rectum_out_p_ctg_gfa_seq_fa_len_circular_1077247_1075910 | -
rxn12204_c0: alpha-D-glucose 1,6-phosphomutase | Glucose-1-phosphate ⇌ beta-D-Glucose 6-phosphate | cytosol | 5.4.2.2, 2.7.5.1 | Rectum_out_p_ctg_gfa_seq_fa_len_circular_1077247_1075910 | -
rxn15115_c0: D-Ribose 1,5-phosphomutase | Ribose 1-phosphate ⇌ alpha-D-Ribose 5-phosphate | cytosol | 5.4.2.2, 2.7.5.1 | Rectum_out_p_ctg_gfa_seq_fa_len_circular_1077247_1075910 | -